2702.269 (emmamglass/bacterialvaginosis_interactions): Carbon fixation in photosynthetic organisms
Organism: Gardnerella vaginalis
3 reactions and 3 genes.
The model file names no subsystems; reactions are grouped by the subsystem or pathway that their identifiers have in BiGG, VMH, KEGG or MetaCyc, so a group may be only a fragment of its pathway.
The model names genes by KEGG entries, such as gvg:HMPREF0421_20791. These are probably homologs, not this organism's own genes.

1. Transketolase, Putative (rxn31366_c), EC 2.2.1.1
   D-fructose-6-phosphate + Glyceraldehyde3-phosphate <-> D-Xylulose5-phosphate + D-Erythrose4-phosphate  (cytosol)
   Genes: gvg:HMPREF0421_20791

2. Sedoheptulose 1,7-Bisphosphate D-Glyceraldehyde-3-Phosphate-Lyase (rxn31868_c), EC 4.1.2.-, 4.1.2.13
   Glycerone-phosphate + D-Erythrose4-phosphate <-> Sedoheptulose 1,7-bisphosphate  (cytosol)
   Genes: gvg:HMPREF0421_20056

3. D-fructose-6-phosphate D-erythrose-4-phosphate-lyase (adding phosphate, acetyl-phosphate-forming) (rxn15060_c), EC 4.1.2.22
   6-O-phosphonato-beta-D-fructofuranose + Phosphate -> H2O + Acetylphosphate + D-Erythrose4-phosphate  (cytosol)
   Genes: gvg:HMPREF0421_20576